Murein Biosynthesis in Achromobacter xylosoxidans
Subsystem of Achromobacter xylosoxidans AC5204_G1324 (cristalzucsd/Achromobacter_xylosoxidans), a genome-scale metabolic model of Achromobacter xylosoxidans. It holds 14 reactions and 11 genes.
The model file names no subsystems; reactions are grouped by the subsystem or pathway that their identifiers have in BiGG, VMH, KEGG or MetaCyc, so a group may be only a fragment of its pathway.

1. Murein polymerizing transglycosylase
   2 Undecaprenyl-diphospho-N-acetylmuramoyl-(N-acetylglucosamine)-L-ala-D-glu-meso-2,6-diaminopimeloyl-D-ala-D-ala [cytoplasm] -> 2 H+ [cytoplasm] + Two linked disacharide pentapeptide murein units (uncrosslinked, middle of chain) [periplasm] + 2 Undecaprenyl diphosphate [cytoplasm]
   Genes: (fig|222.462.peg.880 and fig|222.462.peg.1143) or (fig|222.462.peg.6851 and fig|222.462.peg.880) or (fig|222.462.peg.4728 and fig|222.462.peg.880) or (fig|222.462.peg.2090 and fig|222.462.peg.880)

2. Murein polymerizing transglycosylase 2 (three linked units)
   Two linked disacharide pentapeptide murein units (uncrosslinked, middle of chain) [periplasm] + Undecaprenyl-diphospho-N-acetylmuramoyl-(N-acetylglucosamine)-L-ala-D-glu-meso-2,6-diaminopimeloyl-D-ala-D-ala [cytoplasm] -> H+ [cytoplasm] + Undecaprenyl diphosphate [cytoplasm] + Three linked disacharide pentapeptide murein units (uncrosslinked, middle of chain) [periplasm]
   Genes: (fig|222.462.peg.880 and fig|222.462.peg.1143) or (fig|222.462.peg.6851 and fig|222.462.peg.880) or (fig|222.462.peg.4728 and fig|222.462.peg.880) or (fig|222.462.peg.2090 and fig|222.462.peg.880)

3. Murein crosslinking transpeptidase 1A:(A2pm->D-ala) (periplasm)
   Three linked disacharide pentapeptide murein units (uncrosslinked, middle of chain) -> Three disacharide linked murein units (pentapeptide crosslinked tetrapeptide (A2pm->D-ala) tetrapeptide corsslinked tetrapeptide (A2pm->D-ala)) (middle of chain) + 2 D-Alanine  (periplasm)

4. Murein D,D-carboxypeptidase (murein5px4px4p) (periplasm), EC 3.4.16.4
   H2O + Three disacharide linked murein units (pentapeptide crosslinked tetrapeptide (A2pm->D-ala) tetrapeptide corsslinked tetrapeptide (A2pm->D-ala)) (middle of chain) -> D-Alanine + Three disacharide linked murein units (tetrapeptide crosslinked tetrapeptide (A2pm->D-ala) & tetrapeptide corsslinked tetrapeptide (A2pm->D-ala)) (middle of chain)  (periplasm)
   Genes: fig|222.462.peg.3762 or fig|222.462.peg.3467 or fig|222.462.peg.3467 or fig|222.462.peg.2345 or fig|222.462.peg.2207

5. Murein D,D-carboxypeptidase (murein5p5p) (periplasm), EC 3.4.16.4
   Two linked disacharide pentapeptide murein units (uncrosslinked, middle of chain) + H2O -> Two linked disacharide pentapeptide and tetrapeptide murein units (uncrosslinked, middle of chain) + D-Alanine  (periplasm)
   Genes: fig|222.462.peg.3762 or fig|222.462.peg.3467 or fig|222.462.peg.3467 or fig|222.462.peg.2345 or fig|222.462.peg.2207

6. Murein D,D-carboxypeptidase (murein5p4p) (periplasm), EC 3.4.16.4
   H2O + Two linked disacharide pentapeptide and tetrapeptide murein units (uncrosslinked, middle of chain) -> Two linked disacharide tetrapeptide murein units (uncrosslinked, middle of chain) + D-Alanine  (periplasm)
   Genes: fig|222.462.peg.3762 or fig|222.462.peg.3467 or fig|222.462.peg.3467 or fig|222.462.peg.2345 or fig|222.462.peg.2207

7. Murein L,D-carboxypeptidase (murein4p4p) (periplasm), EC 3.4.17.13
   H2O + Two linked disacharide tetrapeptide murein units (uncrosslinked, middle of chain) -> D-Alanine + Two linked disacharide tetrapeptide and tripeptide murein units (uncrosslinked, middle of chain)  (periplasm)
   Genes: fig|222.462.peg.5856 or fig|222.462.peg.6227

8. Murein L,D-carboxypeptidase (murein4p3p) (periplasm), EC 3.4.17.13
   H2O + Two linked disacharide tetrapeptide and tripeptide murein units (uncrosslinked, middle of chain) -> Two linked disacharide tripeptide murein units (uncrosslinked, middle of chain) + D-Alanine  (periplasm)
   Genes: fig|222.462.peg.5856 or fig|222.462.peg.6227

9. Murein L,D-carboxypeptidase (murein5p5p) (periplasm), EC 3.4.17.13
   Two linked disacharide pentapeptide murein units (uncrosslinked, middle of chain) + H2O -> D-Alanyl-D-alanine + Two linked disacharide pentapeptide and tripeptide murein units (uncrosslinked, middle of chain)  (periplasm)
   Genes: fig|222.462.peg.5856 or fig|222.462.peg.6227

10. Murein D,D-carboxypeptidase (murein5p3p) (periplasm), EC 3.4.16.4
   H2O + Two linked disacharide pentapeptide and tripeptide murein units (uncrosslinked, middle of chain) -> D-Alanine + Two linked disacharide tetrapeptide and tripeptide murein units (uncrosslinked, middle of chain)  (periplasm)
   Genes: fig|222.462.peg.3762 or fig|222.462.peg.3467 or fig|222.462.peg.3467 or fig|222.462.peg.2345 or fig|222.462.peg.2207

11. Murein crosslinking transpeptidase 1A:(A2pm->D-ala) (periplasm)
   Two linked disacharide pentapeptide murein units (uncrosslinked, middle of chain) -> Two disacharide linked murein units, pentapeptide crosslinked tetrapeptide (A2pm->D-ala) (middle of chain) + D-Alanine  (periplasm)

12. Murein D,D-carboxypeptidase (murein5px4p) (periplasm), EC 3.4.16.4
   H2O + Two disacharide linked murein units, pentapeptide crosslinked tetrapeptide (A2pm->D-ala) (middle of chain) -> Two disacharide linked murein units, tetrapeptide corsslinked tetrapeptide (A2pm->D-ala) (middle of chain) + D-Alanine  (periplasm)
   Genes: fig|222.462.peg.3762 or fig|222.462.peg.2207 or fig|222.462.peg.3467 or fig|222.462.peg.3762 or fig|222.462.peg.2207 or fig|222.462.peg.3762 or fig|222.462.peg.2207

13. Murein L,D-carboxypeptidase (murein5px4p) (periplasm), EC 3.4.17.13
   H2O + Two disacharide linked murein units, pentapeptide crosslinked tetrapeptide (A2pm->D-ala) (middle of chain) -> Two disacharide linked murein units, tripeptide crosslinked tetrapeptide (A2pm->D-ala) (middle of chain) + D-Alanyl-D-alanine  (periplasm)
   Genes: fig|222.462.peg.5856 or fig|222.462.peg.6227

14. Murein L,D-carboxypeptidase (murein5px3p) (periplasm), EC 3.4.17.13
   H2O + Two disacharide linked murein units, pentapeptide corsslinked tripeptide (A2pm->A2pm) (middle of chain) -> D-Alanyl-D-alanine + Two disacharide linked murein units, tripeptide crosslinked tripeptide (A2pm->A2pm) (middle of chain)  (periplasm)
   Genes: fig|222.462.peg.5856 or fig|222.462.peg.6227

Genes: fig|222.462.peg.3762, fig|222.462.peg.2207, fig|222.462.peg.3467, fig|222.462.peg.880, fig|222.462.peg.1143, fig|222.462.peg.6851, fig|222.462.peg.4728, fig|222.462.peg.2090, fig|222.462.peg.2345, fig|222.462.peg.5856, fig|222.462.peg.6227